1747.94 (emmamglass/Bacterial_Pathogens_GENRE_Database): Selenocompound metabolism
Organism: Cutibacterium acnes
9 reactions and 20 genes.
The model file names no subsystems; reactions are grouped by the subsystem or pathway that their identifiers have in BiGG, VMH, KEGG or MetaCyc, so a group may be only a fragment of its pathway.
The model names genes by KEGG entries, such as rvi:RVIR1_05940. These are probably homologs, not this organism's own genes.

1. CHLREDRAFT_179884 aminotransferase-like protein [SP:A8JGE3_CHLRE], EC 4.4.1.16
   Selenocysteine + AH2 <=> L-Alanine + Selenide + A  (cytosol)
   Genes: cuj:CUL131002_1183c or rvi:RVIR1_05940 or pad:TIIST44_00725

2. Hydrogen selenide:NADP+ oxidoreductase, EC 1.8.1.-, 1.8.1.9
   Selenite + 3 NADPH + 4 H+ <=> 3 H2O + 3 NADP + Selenide  (cytosol)
   Genes: pad:TIIST44_04365 or tac:Ta0984 or mjl:Mjls_5689 or sync:CB0101_05815 or tfa:BW733_11380

3. Selenide,Water Dikinase, EC 2.7.9.3
   H2O + ATP + Selenide <=> Selenophosphate + Phosphate + AMP + H+  (cytosol)
   Genes: mbs:MRBBS_2005

4. ATP:selenate adenylyltransferase, EC 2.7.7.4
   Selenate + ATP <=> PPi + Adenylylselenate  (cytosol)
   Genes: nio:NITINOP_1277 or aol:S58_11700 or rop:ROP_09870 or dvn:HQ394_03370 or brk:CWS35_01960

5. O-phosphorylhomoserine phosphate-lyase (adding selenocysteine), EC 2.5.1.48
   O-Phosphorylhomoserine + Selenocysteine <=> Selenocystathionine + Phosphate  (cytosol)
   Genes: pra:PALO_08685

6. Selenocystathionine L-homocysteine-lyase (deaminating), EC 4.4.1.8
   H2O + Selenocystathionine <=> NH3 + Pyruvate + Selenohomocysteine  (cytosol)
   Genes: tez:BKM78_06195 or mmae:MMARE11_33630 or fpe:Ferpe_0257

7. 5-methyltetrahydropteroyltri-L-glutamate:L-selenohomocysteine Se-methyltransferase, EC 2.1.1.13, 2.1.1.14
   5-Methyltetrahydropteroyltri-L-glutamate + Selenohomocysteine <=> Tetrahydropteroyltri-L-glutamate + Selenomethionine  (cytosol)
   Genes: daa:AKL17_2636

8. Selenomethionine:tRNAMet ligase (AMP-forming), EC 6.1.1.10
   ATP + 2 H+ + Selenomethionine + tRNA(Met) <=> Selenomethionyl-tRNA(Met) + PPi + AMP  (cytosol)
   Genes: pac:PPA1728

9. methaneselenol:NADP+ oxidoreductase, EC 1.8.1.9
   Methylselenic acid + 2 NADPH + 3 H+ <=> Methaneselenol + 2 H2O + 2 NADP  (cytosol)
   Genes: pad:TIIST44_04365 or tac:Ta0984 or mjl:Mjls_5689 or sync:CB0101_05815 or tfa:BW733_11380